Pathway: Fatty acid metabolism - Streptomyces violaceus
KEGG pathway sjn01212
Organism: Streptomyces violaceus (Prokaryotes > Bacteria > Actinomycetota > Streptomyces)
Derived from the reference map by orthology, which does not show that the pathway is active here.
Class: Pathway map

[beta-Oxidation (module M00087, complete in this genome)]
(1) Palmitoyl-CoA => trans-Hexadec-2-enoyl-CoA. Palmitoyl-CoA + FAD <=> trans-Hexadec-2-enoyl-CoA + FADH2 (R01279, EC 1.3.8.7, 1.3.8.8). Catalysed by acyl-CoA dehydrogenase: RI060_03520, RI060_09805, RI060_33970, RI060_40100; long-chain-acyl-CoA dehydrogenase: RI060_26990.
(2) trans-Hexadec-2-enoyl-CoA <=> (S)-3-Hydroxyhexadecanoyl-CoA. (S)-3-Hydroxyhexadecanoyl-CoA <=> trans-Hexadec-2-enoyl-CoA + H2O (R04738, EC 4.2.1.17). Catalysed by enoyl-CoA hydratase: RI060_12320; 3-hydroxyacyl-CoA dehydrogenase / enoyl-CoA hydratase / 3-hydroxybutyryl-CoA epimerase: RI060_05910.
(3) (S)-3-Hydroxyhexadecanoyl-CoA <=> 3-Oxopalmitoyl-CoA. (S)-3-Hydroxyhexadecanoyl-CoA + NAD+ <=> 3-Oxopalmitoyl-CoA + NADH + H+ (R04737, EC 1.1.1.35). Catalysed by 3-hydroxyacyl-CoA dehydrogenase / enoyl-CoA hydratase / 3-hydroxybutyryl-CoA epimerase: RI060_05910.
(4) 3-Oxopalmitoyl-CoA <=> Tetradecanoyl-CoA + Acetyl-CoA. Tetradecanoyl-CoA + Acetyl-CoA <=> CoA + 3-Oxopalmitoyl-CoA (R03991, EC 2.3.1.16). Catalysed by acetyl-CoA acyltransferase: RI060_03550, RI060_29990, RI060_31895, RI060_09455, RI060_35940.
(5) Tetradecanoyl-CoA => trans-Tetradec-2-enoyl-CoA. Tetradecanoyl-CoA + FAD <=> trans-Tetradec-2-enoyl-CoA + FADH2 (R03990, EC 1.3.8.7, 1.3.8.8). Catalysed by acyl-CoA dehydrogenase: RI060_03520, RI060_09805, RI060_33970, RI060_40100; long-chain-acyl-CoA dehydrogenase: RI060_26990.
(6) trans-Tetradec-2-enoyl-CoA <=> (S)-3-Hydroxytetradecanoyl-CoA. (S)-3-Hydroxytetradecanoyl-CoA <=> trans-Tetradec-2-enoyl-CoA + H2O (R04740, EC 4.2.1.17). Catalysed by enoyl-CoA hydratase: RI060_12320; 3-hydroxyacyl-CoA dehydrogenase / enoyl-CoA hydratase / 3-hydroxybutyryl-CoA epimerase: RI060_05910.
(7) (S)-3-Hydroxytetradecanoyl-CoA <=> 3-Oxotetradecanoyl-CoA. (S)-3-Hydroxytetradecanoyl-CoA + NAD+ <=> 3-Oxotetradecanoyl-CoA + NADH (R04739, EC 1.1.1.35). Catalysed by 3-hydroxyacyl-CoA dehydrogenase / enoyl-CoA hydratase / 3-hydroxybutyryl-CoA epimerase: RI060_05910.
(8) 3-Oxotetradecanoyl-CoA <=> Lauroyl-CoA + Acetyl-CoA. Lauroyl-CoA + Acetyl-CoA <=> CoA + 3-Oxotetradecanoyl-CoA (R03858, EC 2.3.1.16). Catalysed by acetyl-CoA acyltransferase: RI060_03550, RI060_29990, RI060_31895, RI060_09455, RI060_35940.
(9) Lauroyl-CoA => 2-trans-Dodecenoyl-CoA. Lauroyl-CoA + FAD <=> 2-trans-Dodecenoyl-CoA + FADH2 (R03857, EC 1.3.8.7, 1.3.8.8). Catalysed by acyl-CoA dehydrogenase: RI060_03520, RI060_09805, RI060_33970, RI060_40100; long-chain-acyl-CoA dehydrogenase: RI060_26990.
(10) 2-trans-Dodecenoyl-CoA <=> (S)-3-Hydroxydodecanoyl-CoA. (S)-3-Hydroxydodecanoyl-CoA <=> 2-trans-Dodecenoyl-CoA + H2O (R04170, EC 4.2.1.17). Catalysed by enoyl-CoA hydratase: RI060_12320; 3-hydroxyacyl-CoA dehydrogenase / enoyl-CoA hydratase / 3-hydroxybutyryl-CoA epimerase: RI060_05910.
(11) (S)-3-Hydroxydodecanoyl-CoA <=> 3-Oxododecanoyl-CoA. (S)-3-Hydroxydodecanoyl-CoA + NAD+ <=> 3-Oxododecanoyl-CoA + NADH + H+ (R04741, EC 1.1.1.35). Catalysed by 3-hydroxyacyl-CoA dehydrogenase / enoyl-CoA hydratase / 3-hydroxybutyryl-CoA epimerase: RI060_05910.
(12) 3-Oxododecanoyl-CoA <=> Decanoyl-CoA + Acetyl-CoA. Decanoyl-CoA + Acetyl-CoA <=> CoA + 3-Oxododecanoyl-CoA (R04742, EC 2.3.1.16). Catalysed by acetyl-CoA acyltransferase: RI060_03550, RI060_29990, RI060_31895, RI060_09455, RI060_35940.
(13) Decanoyl-CoA => trans-Dec-2-enoyl-CoA. Decanoyl-CoA + FAD <=> trans-Dec-2-enoyl-CoA + FADH2 (R04754, EC 1.3.8.7, 1.3.8.8). Catalysed by acyl-CoA dehydrogenase: RI060_03520, RI060_09805, RI060_33970, RI060_40100; long-chain-acyl-CoA dehydrogenase: RI060_26990.
(14) trans-Dec-2-enoyl-CoA <=> (S)-Hydroxydecanoyl-CoA. (S)-Hydroxydecanoyl-CoA <=> trans-Dec-2-enoyl-CoA + H2O (R04744, EC 4.2.1.17). Catalysed by enoyl-CoA hydratase: RI060_12320; 3-hydroxyacyl-CoA dehydrogenase / enoyl-CoA hydratase / 3-hydroxybutyryl-CoA epimerase: RI060_05910.
(15) (S)-Hydroxydecanoyl-CoA <=> 3-Oxodecanoyl-CoA. Reaction R04743. No gene is listed for this step.
(16) 3-Oxodecanoyl-CoA <=> Octanoyl-CoA + Acetyl-CoA. Octanoyl-CoA + Acetyl-CoA <=> CoA + 3-Oxodecanoyl-CoA (R03778, EC 2.3.1.16). Catalysed by acetyl-CoA acyltransferase: RI060_03550, RI060_29990, RI060_31895, RI060_09455, RI060_35940.
(17) Octanoyl-CoA => trans-Oct-2-enoyl-CoA. Octanoyl-CoA + FAD <=> trans-Oct-2-enoyl-CoA + FADH2 (R03777, EC 1.3.8.7, 1.3.8.8). Catalysed by acyl-CoA dehydrogenase: RI060_03520, RI060_09805, RI060_33970, RI060_40100; long-chain-acyl-CoA dehydrogenase: RI060_26990.
(18) trans-Oct-2-enoyl-CoA <=> (S)-3-Hydroxyoctanoyl-CoA. (S)-3-Hydroxyoctanoyl-CoA <=> trans-Oct-2-enoyl-CoA + H2O (R04746, EC 4.2.1.17). Catalysed by enoyl-CoA hydratase: RI060_12320; 3-hydroxyacyl-CoA dehydrogenase / enoyl-CoA hydratase / 3-hydroxybutyryl-CoA epimerase: RI060_05910.
(19) (S)-3-Hydroxyoctanoyl-CoA <=> 3-Oxooctanoyl-CoA. (S)-3-Hydroxyoctanoyl-CoA + NAD+ <=> 3-Oxooctanoyl-CoA + NADH + H+ (R04745, EC 1.1.1.35). Catalysed by 3-hydroxyacyl-CoA dehydrogenase / enoyl-CoA hydratase / 3-hydroxybutyryl-CoA epimerase: RI060_05910.
(20) 3-Oxooctanoyl-CoA <=> Hexanoyl-CoA + Acetyl-CoA. Hexanoyl-CoA + Acetyl-CoA <=> CoA + 3-Oxooctanoyl-CoA (R04747, EC 2.3.1.16). Catalysed by acetyl-CoA acyltransferase: RI060_03550, RI060_29990, RI060_31895, RI060_09455, RI060_35940.
(21) Hexanoyl-CoA => trans-Hex-2-enoyl-CoA. Hexanoyl-CoA + FAD <=> trans-Hex-2-enoyl-CoA + FADH2 (R04751, EC 1.3.8.7, 1.3.8.8). Catalysed by acyl-CoA dehydrogenase: RI060_03520, RI060_09805, RI060_33970, RI060_40100; long-chain-acyl-CoA dehydrogenase: RI060_26990.
(22) trans-Hex-2-enoyl-CoA <=> (S)-Hydroxyhexanoyl-CoA. (S)-Hydroxyhexanoyl-CoA <=> trans-Hex-2-enoyl-CoA + H2O (R04749, EC 4.2.1.17). Catalysed by enoyl-CoA hydratase: RI060_12320; 3-hydroxyacyl-CoA dehydrogenase / enoyl-CoA hydratase / 3-hydroxybutyryl-CoA epimerase: RI060_05910.
(23) (S)-Hydroxyhexanoyl-CoA <=> 3-Oxohexanoyl-CoA. (S)-Hydroxyhexanoyl-CoA + NAD+ <=> 3-Oxohexanoyl-CoA + NADH + H+ (R04748, EC 1.1.1.35). Catalysed by 3-hydroxyacyl-CoA dehydrogenase / enoyl-CoA hydratase / 3-hydroxybutyryl-CoA epimerase: RI060_05910.
(24) 3-Oxohexanoyl-CoA <=> Butanoyl-CoA + Acetyl-CoA. Acetyl-CoA + Butanoyl-CoA <=> CoA + 3-Oxohexanoyl-CoA (R01177, EC 2.3.1.16, 2.3.1.9). Catalysed by acetyl-CoA C-acetyltransferase: RI060_03550, RI060_05915, RI060_12670, RI060_17305, RI060_25340, RI060_29990, RI060_31895, RI060_39940, RI060_40560; acetyl-CoA acyltransferase: RI060_03550, RI060_29990, RI060_31895, RI060_09455, RI060_35940.
(25) Butanoyl-CoA <=> Crotonoyl-CoA. Butanoyl-CoA + FAD <=> FADH2 + Crotonoyl-CoA (R01175, EC 1.3.8.7). Catalysed by acyl-CoA dehydrogenase: RI060_03520, RI060_09805, RI060_33970, RI060_40100.
(26) Crotonoyl-CoA <=> (S)-3-Hydroxybutanoyl-CoA. (S)-3-Hydroxybutanoyl-CoA <=> Crotonoyl-CoA + H2O (R03026, EC 4.2.1.17). Catalysed by enoyl-CoA hydratase: RI060_12320; 3-hydroxyacyl-CoA dehydrogenase / enoyl-CoA hydratase / 3-hydroxybutyryl-CoA epimerase: RI060_05910.
(27) (S)-3-Hydroxybutanoyl-CoA <=> Acetoacetyl-CoA. (S)-3-Hydroxybutanoyl-CoA + NAD+ <=> Acetoacetyl-CoA + NADH + H+ (R01975, EC 1.1.1.35). Catalysed by 3-hydroxyacyl-CoA dehydrogenase / enoyl-CoA hydratase / 3-hydroxybutyryl-CoA epimerase: RI060_05910.
(28) Acetoacetyl-CoA <=> Acetyl-CoA. 2 Acetyl-CoA <=> CoA + Acetoacetyl-CoA (R00238, EC 2.3.1.16, 2.3.1.9). Catalysed by acetyl-CoA C-acetyltransferase: RI060_03550, RI060_05915, RI060_12670, RI060_17305, RI060_25340, RI060_29990, RI060_31895, RI060_39940, RI060_40560; acetyl-CoA acyltransferase: RI060_03550, RI060_29990, RI060_31895, RI060_09455, RI060_35940.

[Fatty acid biosynthesis, initiation (module M00082, partly present)]
(1) Acetyl-CoA => Malonyl-CoA. ATP + Acetyl-CoA + HCO3- <=> ADP + Orthophosphate + Malonyl-CoA (R00742, EC 6.4.1.2). Catalysed by acetyl-CoA/propionyl-CoA/long-chain acyl-CoA carboxylase, biotin carboxylase, biotin carboxyl carrier protein: RI060_15075.
(2) Malonyl-CoA => Malonyl-[acyl-carrier protein]. Malonyl-CoA + Acyl-carrier protein <=> CoA + Malonyl-[acyl-carrier protein] (R01626, EC 2.3.1.39). Catalysed by [acyl-carrier-protein] S-malonyltransferase: RI060_09150, RI060_29695.
(3) From the substrate of step 1: Acetyl-CoA => Acetyl-[acyl-carrier protein]. Reaction R01624. No gene is listed for this step.
(4) Acetyl-[acyl-carrier protein] + Malonyl-[acyl-carrier protein] => Acetoacetyl-[acp]. Acetyl-[acyl-carrier protein] + Malonyl-[acyl-carrier protein] <=> Acetoacetyl-[acp] + CO2 + Acyl-carrier protein (R04355, EC 2.3.1.179). Catalysed by 3-oxoacyl-[acyl-carrier-protein] synthase II: RI060_03940, RI060_08540, fabF (RI060_29680).
  Alternative to steps 3-4: Acetyl-CoA + Malonyl-[acyl-carrier protein] => Acetoacetyl-[acp]. Acetyl-CoA + Malonyl-[acyl-carrier protein] <=> Acetoacetyl-[acp] + CoA + CO2 (R10707, EC 2.3.1.180). Catalysed by 3-oxoacyl-[acyl-carrier-protein] synthase III: RI060_04745, RI060_06875, RI060_08550, RI060_18270, RI060_20860, RI060_29690.

[Further reactions]
  Acetoacetyl-[acp] => (3R)-3-Hydroxybutanoyl-[acyl-carrier protein]. (3R)-3-Hydroxybutanoyl-[acyl-carrier protein] + NADP+ <=> Acetoacetyl-[acp] + NADPH + H+ (R04533, EC 1.1.1.100). Catalysed by 3-oxoacyl-[acyl-carrier protein] reductase: fabG (RI060_03910), RI060_07885, RI060_10825, RI060_17310, RI060_31885, RI060_33150, fabG (RI060_33265), fabG (RI060_35865), RI060_36155, RI060_37825.
  Butyryl-[acp] + Malonyl-[acyl-carrier protein] => 3-Oxohexanoyl-[acp]. Butyryl-[acp] + Malonyl-[acyl-carrier protein] <=> 3-Oxohexanoyl-[acp] + CO2 + Acyl-carrier protein (R04952, EC 2.3.1.179). Catalysed by 3-oxoacyl-[acyl-carrier-protein] synthase II: RI060_03940, RI060_08540, fabF.
  3-Oxohexanoyl-[acp] => (3R)-3-Hydroxyhexanoyl-[acyl-carrier protein]. (3R)-3-Hydroxyhexanoyl-[acyl-carrier protein] + NADP+ <=> 3-Oxohexanoyl-[acp] + NADPH + H+ (R04953, EC 1.1.1.100). Catalysed by 3-oxoacyl-[acyl-carrier protein] reductase: fabG, RI060_07885, RI060_10825, RI060_17310, RI060_31885, RI060_33150, RI060_36155, RI060_37825.
  Hexanoyl-[acp] + Malonyl-[acyl-carrier protein] => 3-Oxooctanoyl-[acp]. Hexanoyl-[acp] + Malonyl-[acyl-carrier protein] <=> 3-Oxooctanoyl-[acp] + CO2 + Acyl-carrier protein (R04957, EC 2.3.1.179). Catalysed by 3-oxoacyl-[acyl-carrier-protein] synthase II: RI060_03940, RI060_08540, fabF.
  3-Oxooctanoyl-[acp] => (3R)-3-Hydroxyoctanoyl-[acyl-carrier protein]. (3R)-3-Hydroxyoctanoyl-[acyl-carrier protein] + NADP+ <=> 3-Oxooctanoyl-[acp] + NADPH + H+ (R04536, EC 1.1.1.100). Catalysed by 3-oxoacyl-[acyl-carrier protein] reductase: fabG, RI060_07885, RI060_10825, RI060_17310, RI060_31885, RI060_33150, RI060_36155, RI060_37825.
  Octanoyl-[acp] + Malonyl-[acyl-carrier protein] => 3-Oxodecanoyl-[acp]. Octanoyl-[acp] + Malonyl-[acyl-carrier protein] <=> 3-Oxodecanoyl-[acp] + CO2 + Acyl-carrier protein (R04960, EC 2.3.1.179). Catalysed by 3-oxoacyl-[acyl-carrier-protein] synthase II: RI060_03940, RI060_08540, fabF.
  3-Oxodecanoyl-[acp] => (3R)-3-Hydroxydecanoyl-[acyl-carrier protein]. (3R)-3-Hydroxydecanoyl-[acyl-carrier protein] + NADP+ <=> 3-Oxodecanoyl-[acp] + NADPH (R04534, EC 1.1.1.100). Catalysed by 3-oxoacyl-[acyl-carrier protein] reductase: fabG, RI060_07885, RI060_10825, RI060_17310, RI060_31885, RI060_33150, RI060_36155, RI060_37825.
  Decanoyl-[acp] + Malonyl-[acyl-carrier protein] => 3-Oxododecanoyl-[acp]. Decanoyl-[acp] + Malonyl-[acyl-carrier protein] <=> 3-Oxododecanoyl-[acp] + CO2 + Acyl-carrier protein (R04963, EC 2.3.1.179). Catalysed by 3-oxoacyl-[acyl-carrier-protein] synthase II: RI060_03940, RI060_08540, fabF.
  3-Oxododecanoyl-[acp] => (3R)-3-Hydroxydodecanoyl-[acyl-carrier protein]. (3R)-3-Hydroxydodecanoyl-[acyl-carrier protein] + NADP+ <=> 3-Oxododecanoyl-[acp] + NADPH + H+ (R04964, EC 1.1.1.100). Catalysed by 3-oxoacyl-[acyl-carrier protein] reductase: fabG, RI060_07885, RI060_10825, RI060_17310, RI060_31885, RI060_33150, RI060_36155, RI060_37825.
  Dodecanoyl-[acyl-carrier protein] + Malonyl-[acyl-carrier protein] => 3-Oxotetradecanoyl-[acp]. Dodecanoyl-[acyl-carrier protein] + Malonyl-[acyl-carrier protein] <=> 3-Oxotetradecanoyl-[acp] + CO2 + Acyl-carrier protein (R04726, EC 2.3.1.179). Catalysed by 3-oxoacyl-[acyl-carrier-protein] synthase II: RI060_03940, RI060_08540, fabF.
  3-Oxotetradecanoyl-[acp] => (3R)-3-Hydroxytetradecanoyl-[acyl-carrier protein]. (3R)-3-Hydroxytetradecanoyl-[acyl-carrier protein] + NADP+ <=> 3-Oxotetradecanoyl-[acp] + NADPH + H+ (R04566, EC 1.1.1.100). Catalysed by 3-oxoacyl-[acyl-carrier protein] reductase: fabG, RI060_07885, RI060_10825, RI060_17310, RI060_31885, RI060_33150, RI060_36155, RI060_37825.
  Tetradecanoyl-[acp] + Malonyl-[acyl-carrier protein] => 3-Oxohexadecanoyl-[acp]. Tetradecanoyl-[acp] + Malonyl-[acyl-carrier protein] <=> 3-Oxohexadecanoyl-[acp] + CO2 + Acyl-carrier protein (R04968, EC 2.3.1.179). Catalysed by 3-oxoacyl-[acyl-carrier-protein] synthase II: RI060_03940, RI060_08540, fabF.
  3-Oxohexadecanoyl-[acp] => (3R)-3-Hydroxypalmitoyl-[acyl-carrier protein]. (3R)-3-Hydroxypalmitoyl-[acyl-carrier protein] + NADP+ <=> 3-Oxohexadecanoyl-[acp] + NADPH + H+ (R04543, EC 1.1.1.100). Catalysed by 3-oxoacyl-[acyl-carrier protein] reductase: fabG, RI060_07885, RI060_10825, RI060_17310, RI060_31885, RI060_33150, RI060_36155, RI060_37825.
  Hexadecanoic acid => Palmitoyl-CoA. ATP + Hexadecanoic acid + CoA <=> AMP + Palmitoyl-CoA + Diphosphate (R01280, EC 6.2.1.3). Catalysed by long-chain-fatty-acid---CoA ligase: RI060_03540, RI060_06945, RI060_17300, RI060_28290, RI060_31295, RI060_33960, RI060_39950, RI060_40495, RI060_41145.
  Hexadecanoyl-[acp] => 3-Oxostearoyl-[acp]. Hexadecanoyl-[acp] + Malonyl-[acyl-carrier protein] <=> 3-Oxostearoyl-[acp] + Acyl-carrier protein + CO2 (R07762, EC 2.3.1.179). Catalysed by 3-oxoacyl-[acyl-carrier-protein] synthase II: RI060_03940, RI060_08540, fabF.
  3-Oxostearoyl-[acp] => (3R)-3-Hydroxyoctadecanoyl-[acyl-carrier protein]. 3-Oxostearoyl-[acp] + NADPH + H+ <=> (3R)-3-Hydroxyoctadecanoyl-[acyl-carrier protein] + NADP+ (R07763, EC 1.1.1.100). Catalysed by 3-oxoacyl-[acyl-carrier protein] reductase: fabG, RI060_07885, RI060_10825, RI060_17310, RI060_31885, RI060_33150, RI060_36155, RI060_37825.
  Links Octadecanoyl-[acyl-carrier protein] and Oleoyl-[acyl-carrier protein]. Octadecanoyl-[acyl-carrier protein] + 2 Reduced ferredoxin + Oxygen + 2 H+ <=> Oleoyl-[acyl-carrier protein] + 2 Oxidized ferredoxin + 2 H2O (R03370, EC 1.14.19.2). Catalysed by acyl-[acyl-carrier protein] desaturase: RI060_05995.
  Links Stearoyl-CoA and Oleoyl-CoA. Stearoyl-CoA + 2 Ferrocytochrome b5 + Oxygen + 2 H+ <=> Oleoyl-CoA + 2 Ferricytochrome b5 + 2 H2O (R02222, EC 1.14.19.1). Catalysed by stearoyl-CoA desaturase (Delta-9 desaturase): RI060_25080.
  Links Stearoyl-CoA and Oleoyl-CoA. Stearoyl-CoA + NADPH + H+ + Oxygen <=> Oleoyl-CoA + NADP+ + 2 H2O (R12048, EC 1.14.19.-). Catalysed by NADPH-dependent stearoyl-CoA 9-desaturase: RI060_41825; stearoyl-CoA 9-desaturase NADPH oxidoreductase: RI060_41830.

[Modules complete in this genome]
  beta-Oxidation, acyl-CoA synthesis (M00086)
  beta-Oxidation (M00087)
